AGORA2 Rhodococcus erythropolis PR4: Nucleotide salvage pathway
Organism: Rhodococcus erythropolis PR4
4 reactions and 3 genes.

1. Adenine Phosphoribosyltransferase (ADPT), EC 2.4.2.7, 2.4.2.8
   Adenine + 5-Phospho-alpha-D-ribose 1-diphosphate → AMP + Diphosphate  (cytosol)
   Genes: g.461.peg.2902
   Rhea 16612; KEGG R00190; MetaNetX MNXR95482

2. Guanine Phosphoribosyltransferase (GUAPRT), EC 2.4.2.22, 2.4.2.7, 2.4.2.8
   Guanine + 5-Phospho-alpha-D-ribose 1-diphosphate → GMP + Diphosphate  (cytosol)
   Genes: g.461.peg.979
   Rhea 25427; KEGG R01229; MetaNetX MNXR100409

3. Hypoxanthine Phosphoribosyltransferase (Hypoxanthine) (HXPRT), EC 2.4.2.8
   Hypoxanthine + 5-Phospho-alpha-D-ribose 1-diphosphate → IMP + Diphosphate  (cytosol)
   Genes: g.461.peg.979
   Rhea 17976; KEGG R01132; MetaNetX MNXR100752

4. uracil phosphoribosyltransferase (UPPRT), EC 2.4.2.9
   5-Phospho-alpha-D-ribose 1-diphosphate + uracil → Diphosphate + UMP  (cytosol)
   Genes: g.461.peg.2484 and g.461.peg.2484
   KEGG R00966; MetaNetX MNXR105142

Genes: g.461.peg.2902, g.461.peg.979, g.461.peg.2484